AGORA2 Escherichia coli P0305260 1: Tetrahydrobiopterin metabolism
Organism: Escherichia coli P0305260 1
3 reactions and 2 genes.

1. 6, 7-Dihydropteridine Reductase (DHPR), EC 1.5.1.34
   6,7-dihydrobiopterin + H+ + NADH → NAD+ + 5,6,7,8-tetrahydrobiopterin  (cytosol)
   Genes: ECP03052601_RS02260
   MetaNetX MNXR97436

2. GTP Cyclohydrolase I (GTPCI), EC 3.5.4.16
   GTP + H2O → 7,8-dihydroneopterin 3-triphosphate(4-) + Formate + H+  (cytosol)
   Genes: 1125644.3.2207_1.peg
   Rhea 17476; KEGG R00424; MetaNetX MNXR100453

3. NADPH:6, 7-Dihydropteridine Oxidoreductase Ec:1.5.1.34 (r0398)
   6,7-dihydrobiopterin + H+ + NADPH → NADP+ + 5,6,7,8-tetrahydrobiopterin  (cytosol)
   Genes: ECP03052601_RS02260
   MetaNetX MNXR105334

Genes: ECP03052601_RS02260, 1125644.3.2207_1.peg